Ascorbate metabolism in an organism or community that the file does not name
Subsystem of iLB1025 (pwendering/respiration_modelling), a genome-scale metabolic model of an organism or community that the file does not name. It holds 10 reactions and 9 genes.
The model file names no subsystems; reactions are grouped by the subsystem or pathway that their identifiers have in BiGG, VMH, KEGG or MetaCyc, so a group may be only a fragment of its pathway.

reaction | equation | compartment | EC | gene rule | PMID
GDP-mannose 3,5 epimerase | GDP-mannose ⇌ GDP-L-galactose | cytoplasm | - | 305972 | -
GDP-L-galactose phosphorylase | GDP-L-galactose + Phosphate ⇌ beta-L-Galactose 1-phosphate + GDP + H+ | cytoplasm | - | Phatr_1413_bd | -
Galactose-1-phosphate phosphatase | beta-L-Galactose 1-phosphate + H2O → L-Galactose + Phosphate | cytoplasm | - | 305374 | -
Galactose dehydrogenase | L-Galactose + NAD+ → L-Galactono-1,4-lactone + H+ + NADH | cytoplasm | - | 304431 | -
L-galactono-1,4-lactone dehydrogenase | 2 Ferricytochrome c + L-Galactono-1,4-lactone → L-Ascorbate + 2 Ferrocytochrome c + 3 H+ | mitochondrion | - | 311149 | -
Ascorbate peroxidase | L-Ascorbate + Hydrogen peroxide + H+ → Dehydroascorbate + 2 H2O | mitochondrion | - | 300339 | -
Dehydroascorbate oxidoreductase | Dehydroascorbate + 2 Glutathione, reduced → L-Ascorbate + Glutathione disulfide, oxidized + H+ | mitochondrion | - | 307060 | -
Ascorbate peroxidase | L-Ascorbate + Hydrogen peroxide + H+ → Dehydroascorbate + 2 H2O | cytoplasm | - | 308536 | -
Ascorbate peroxidase | L-Ascorbate + Hydrogen peroxide + H+ → Dehydroascorbate + 2 H2O | chloroplast | - | 300339 | -
Dehydroascorbate oxidoreductase | Dehydroascorbate + 2 Glutathione, reduced → L-Ascorbate + Glutathione disulfide, oxidized + H+ | chloroplast | - | 303915 | -

Genes: 305972, Phatr_1413_bd, 305374, 304431, 311149, 308536, 300339, 303915, 307060